E3M17 (sirno/niche_expansion_data): Transport, Inner Membrane (part 2 of 2)
Organism: an organism or community that the file does not name
169 reactions and 74 genes.
The model file names no subsystems; reactions are grouped by the subsystem or pathway that their identifiers have in BiGG, VMH, KEGG or MetaCyc, so a group may be only a fragment of its pathway.

97. Ornithine transport via ABC system (periplasm), EC 3.6.3.21
   ATP [cytosol] + H2O [cytosol] + Ornithine [periplasm] => ADP [cytosol] + H+ [cytosol] + Ornithine [cytosol] + Phosphate [cytosol]
   Genes: SEED_fig_6666666_289144_peg_2280 or SEED_fig_6666666_289144_peg_3658

98. Oxalate:Formate antiporter (periplasm)
   Formate [cytosol] + Oxalate [periplasm] <=> Oxalate [cytosol] + Formate [periplasm]

99. Phosphatidate transport via ABC system (n-C12:0, periplasm)
   ATP [cytosol] + H2O [cytosol] + 1,2-didodecanoyl-sn-glycerol 3-phosphate [cytosol] => ADP [cytosol] + H+ [cytosol] + Phosphate [cytosol] + 1,2-didodecanoyl-sn-glycerol 3-phosphate [periplasm]
   Genes: SEED_fig_6666666_289144_peg_3037

100. Phosphatidate transport via ABC system (n-C14:0, periplasm)
   ATP [cytosol] + H2O [cytosol] + 1,2-ditetradecanoyl-sn-glycerol 3-phosphate [cytosol] => ADP [cytosol] + H+ [cytosol] + Phosphate [cytosol] + 1,2-ditetradecanoyl-sn-glycerol 3-phosphate [periplasm]
   Genes: SEED_fig_6666666_289144_peg_3037

101. Phosphatidate transport via ABC system (n-C14:1, periplasm)
   ATP [cytosol] + H2O [cytosol] + 1,2-ditetradec-7-enoyl-sn-glycerol 3-phosphate [cytosol] => ADP [cytosol] + H+ [cytosol] + Phosphate [cytosol] + 1,2-ditetradec-7-enoyl-sn-glycerol 3-phosphate [periplasm]
   Genes: SEED_fig_6666666_289144_peg_3037

102. Phosphatidate transport via ABC system (n-C16:0, periplasm)
   ATP [cytosol] + H2O [cytosol] + 1,2-dihexadecanoyl-sn-glycerol 3-phosphate [cytosol] => ADP [cytosol] + H+ [cytosol] + Phosphate [cytosol] + 1,2-dihexadecanoyl-sn-glycerol 3-phosphate [periplasm]
   Genes: SEED_fig_6666666_289144_peg_3037

103. Phosphatidate transport via ABC system (n-C16:1, periplasm)
   ATP [cytosol] + H2O [cytosol] + 1,2-dihexadec-9-enoyl-sn-glycerol 3-phosphate [cytosol] => ADP [cytosol] + H+ [cytosol] + Phosphate [cytosol] + 1,2-dihexadec-9-enoyl-sn-glycerol 3-phosphate [periplasm]
   Genes: SEED_fig_6666666_289144_peg_3037

104. Phosphatidate transport via ABC system (n-C18:0, periplasm)
   ATP [cytosol] + H2O [cytosol] + 1,2-dioctadecanoyl-sn-glycerol 3-phosphate [cytosol] => ADP [cytosol] + H+ [cytosol] + Phosphate [cytosol] + 1,2-dioctadecanoyl-sn-glycerol 3-phosphate [periplasm]
   Genes: SEED_fig_6666666_289144_peg_3037

105. Phosphatidate transport via ABC system (n-C18:1, periplasm)
   ATP [cytosol] + H2O [cytosol] + 1,2-dioctadec-11-enoyl-sn-glycerol 3-phosphate [cytosol] => ADP [cytosol] + H+ [cytosol] + Phosphate [cytosol] + 1,2-dioctadec-11-enoyl-sn-glycerol 3-phosphate [periplasm]
   Genes: SEED_fig_6666666_289144_peg_3037

106. Phosphatidylethanolamine transport via ABC system (n-C12:0, periplasm)
   ATP [cytosol] + H2O [cytosol] + Phosphatidylethanolamine (didodecanoyl, n-C12:0) [cytosol] => ADP [cytosol] + H+ [cytosol] + Phosphate [cytosol] + Phosphatidylethanolamine (didodecanoyl, n-C12:0) [periplasm]
   Genes: SEED_fig_6666666_289144_peg_2056 or SEED_fig_6666666_289144_peg_3037

107. Phosphatidylethanolamine transport via ABC system (n-C14:0, periplasm)
   ATP [cytosol] + H2O [cytosol] + Phosphatidylethanolamine (ditetradecanoyl, n-C14:0) [cytosol] => ADP [cytosol] + H+ [cytosol] + Phosphate [cytosol] + Phosphatidylethanolamine (ditetradecanoyl, n-C14:0) [periplasm]
   Genes: SEED_fig_6666666_289144_peg_3037

108. Phosphatidylethanolamine transport via ABC system (n-C14:1, periplasm)
   ATP [cytosol] + H2O [cytosol] + Phosphatidylethanolamine (ditetradec-7-enoyl, n-C14:1) [cytosol] => ADP [cytosol] + H+ [cytosol] + Phosphate [cytosol] + Phosphatidylethanolamine (ditetradec-7-enoyl, n-C14:1) [periplasm]
   Genes: SEED_fig_6666666_289144_peg_3037

109. Phosphatidylethanolamine transport via ABC system (n-C16:0, periplasm)
   ATP [cytosol] + H2O [cytosol] + Phosphatidylethanolamine (dihexadecanoyl, n-C16:0) [cytosol] => ADP [cytosol] + H+ [cytosol] + Phosphate [cytosol] + Phosphatidylethanolamine (dihexadecanoyl, n-C16:0) [periplasm]
   Genes: SEED_fig_6666666_289144_peg_2056 or SEED_fig_6666666_289144_peg_3037

110. Phosphatidylethanolamine transport via ABC system (n-C16:1, periplasm)
   ATP [cytosol] + H2O [cytosol] + Phosphatidylethanolamine (dihexadec-9enoyl, n-C16:1) [cytosol] => ADP [cytosol] + H+ [cytosol] + Phosphate [cytosol] + Phosphatidylethanolamine (dihexadec-9enoyl, n-C16:1) [periplasm]
   Genes: SEED_fig_6666666_289144_peg_2056 or SEED_fig_6666666_289144_peg_3037

111. Phosphatidylethanolamine transport via ABC system (n-C18:0, periplasm)
   ATP [cytosol] + H2O [cytosol] + Phosphatidylethanolamine (dioctadecanoyl, n-C18:0) [cytosol] => ADP [cytosol] + H+ [cytosol] + Phosphate [cytosol] + Phosphatidylethanolamine (dioctadecanoyl, n-C18:0) [periplasm]
   Genes: SEED_fig_6666666_289144_peg_2056 or SEED_fig_6666666_289144_peg_3037

112. Phosphatidylethanolamine transport via ABC system (n-C18:1, periplasm)
   ATP [cytosol] + H2O [cytosol] + Phosphatidylethanolamine (dioctadec-11-enoyl, n-C18:1) [cytosol] => ADP [cytosol] + H+ [cytosol] + Phosphate [cytosol] + Phosphatidylethanolamine (dioctadec-11-enoyl, n-C18:1) [periplasm]
   Genes: SEED_fig_6666666_289144_peg_2056 or SEED_fig_6666666_289144_peg_3037

113. Phosphatidylglycerol transport via ABC system (n-C12:0, periplasm)
   ATP [cytosol] + H2O [cytosol] + Phosphatidylglycerol (didodecanoyl, n-C12:0) [cytosol] => ADP [cytosol] + H+ [cytosol] + Phosphate [cytosol] + Phosphatidylglycerol (didodecanoyl, n-C12:0) [periplasm]
   Genes: SEED_fig_6666666_289144_peg_3037

114. Phosphatidylglycerol transport via ABC system (n-C14:0, periplasm)
   ATP [cytosol] + H2O [cytosol] + Phosphatidylglycerol (ditetradecanoyl, n-C14:0) [cytosol] => ADP [cytosol] + H+ [cytosol] + Phosphate [cytosol] + Phosphatidylglycerol (ditetradecanoyl, n-C14:0) [periplasm]
   Genes: SEED_fig_6666666_289144_peg_3037

115. Phosphatidylglycerol transport via ABC system (n-C14:1, periplasm)
   ATP [cytosol] + H2O [cytosol] + Phosphatidylglycerol (ditetradec-7-enoyl, n-C14:1) [cytosol] => ADP [cytosol] + H+ [cytosol] + Phosphate [cytosol] + Phosphatidylglycerol (ditetradec-7-enoyl, n-C14:1) [periplasm]
   Genes: SEED_fig_6666666_289144_peg_3037

116. Phosphatidylglycerol transport via ABC system (n-C16:0, periplasm)
   ATP [cytosol] + H2O [cytosol] + Phosphatidylglycerol (dihexadecanoyl, n-C16:0) [cytosol] => ADP [cytosol] + H+ [cytosol] + Phosphate [cytosol] + Phosphatidylglycerol (dihexadecanoyl, n-C16:0) [periplasm]
   Genes: SEED_fig_6666666_289144_peg_3037

117. Phosphatidylglycerol transport via ABC system (n-C16:1, periplasm)
   ATP [cytosol] + H2O [cytosol] + Phosphatidylglycerol (dihexadec-9-enoyl, n-C16:1) [cytosol] => ADP [cytosol] + H+ [cytosol] + Phosphate [cytosol] + Phosphatidylglycerol (dihexadec-9-enoyl, n-C16:1) [periplasm]
   Genes: SEED_fig_6666666_289144_peg_3037

118. Phosphatidylglycerol transport via ABC system (n-C18:0, periplasm)
   ATP [cytosol] + H2O [cytosol] + Phosphatidylglycerol (dioctadecanoyl, n-C18:0) [cytosol] => ADP [cytosol] + H+ [cytosol] + Phosphate [cytosol] + Phosphatidylglycerol (dioctadecanoyl, n-C18:0) [periplasm]
   Genes: SEED_fig_6666666_289144_peg_3037

119. Phosphatidylglycerol transport via ABC system (n-C18:1, periplasm)
   ATP [cytosol] + H2O [cytosol] + Phosphatidylglycerol (dioctadec-11-enoyl, n-C18:1) [cytosol] => ADP [cytosol] + H+ [cytosol] + Phosphate [cytosol] + Phosphatidylglycerol (dioctadec-11-enoyl, n-C18:1) [periplasm]
   Genes: SEED_fig_6666666_289144_peg_3037

120. Phosphatidylglycerophosphate transport via ABC system (n-C12:0, periplasm)
   ATP [cytosol] + H2O [cytosol] + Phosphatidylglycerophosphate (didodecanoyl, n-C12:0) [cytosol] => ADP [cytosol] + H+ [cytosol] + Phosphate [cytosol] + Phosphatidylglycerophosphate (didodecanoyl, n-C12:0) [periplasm]
   Genes: SEED_fig_6666666_289144_peg_2056 or SEED_fig_6666666_289144_peg_3037

121. Phosphatidylglycerophosphate transport via ABC system (n-C14:0, periplasm)
   ATP [cytosol] + H2O [cytosol] + Phosphatidylglycerophosphate (ditetradecanoyl, n-C14:0) [cytosol] => ADP [cytosol] + H+ [cytosol] + Phosphate [cytosol] + Phosphatidylglycerophosphate (ditetradecanoyl, n-C14:0) [periplasm]
   Genes: SEED_fig_6666666_289144_peg_3037

122. Phosphatidylglycerophosphate transport via ABC system (n-C14:1, periplasm)
   ATP [cytosol] + H2O [cytosol] + Phosphatidylglycerophosphate (ditetradec-7-enoyl, n-C14:1) [cytosol] => ADP [cytosol] + H+ [cytosol] + Phosphate [cytosol] + Phosphatidylglycerophosphate (ditetradec-7-enoyl, n-C14:1) [periplasm]
   Genes: SEED_fig_6666666_289144_peg_3037

123. Phosphatidylglycerophosphate transport via ABC system (n-C16:0, periplasm)
   ATP [cytosol] + H2O [cytosol] + Phosphatidylglycerophosphate (dihexadecanoyl, n-C16:0) [cytosol] => ADP [cytosol] + H+ [cytosol] + Phosphate [cytosol] + Phosphatidylglycerophosphate (dihexadecanoyl, n-C16:0) [periplasm]
   Genes: SEED_fig_6666666_289144_peg_2056 or SEED_fig_6666666_289144_peg_3037

124. Phosphatidylglycerophosphate transport via ABC system (n-C16:1, periplasm)
   ATP [cytosol] + H2O [cytosol] + Phosphatidylglycerophosphate (dihexadec-9-enoyl, n-C16:1) [cytosol] => ADP [cytosol] + H+ [cytosol] + Phosphate [cytosol] + Phosphatidylglycerophosphate (dihexadec-9-enoyl, n-C16:1) [periplasm]
   Genes: SEED_fig_6666666_289144_peg_2056 or SEED_fig_6666666_289144_peg_3037

125. Phosphatidylglycerophosphate transport via ABC system (n-C18:0, periplasm)
   ATP [cytosol] + H2O [cytosol] + Phosphatidylglycerophosphate (dioctadecanoyl, n-C18:0) [cytosol] => ADP [cytosol] + H+ [cytosol] + Phosphate [cytosol] + Phosphatidylglycerophosphate (dioctadecanoyl, n-C18:0) [periplasm]
   Genes: SEED_fig_6666666_289144_peg_2056 or SEED_fig_6666666_289144_peg_3037

126. Phosphatidylglycerophosphate transport via ABC system (n-C18:1, periplasm)
   ATP [cytosol] + H2O [cytosol] + Phosphatidylglycerophosphate (dioctadec-11-enoyl, n-C18:1) [cytosol] => ADP [cytosol] + H+ [cytosol] + Phosphate [cytosol] + Phosphatidylglycerophosphate (dioctadec-11-enoyl, n-C18:1) [periplasm]
   Genes: SEED_fig_6666666_289144_peg_2056 or SEED_fig_6666666_289144_peg_3037

127. Protoheme transport via ABC system (periplasm), EC 3.6.3.41
   ATP [cytosol] + H2O [cytosol] + Protoheme [cytosol] => ADP [cytosol] + H+ [cytosol] + Phosphate [cytosol] + Protoheme [periplasm]
   Genes: (SEED_fig_6666666_289144_peg_3795 and SEED_fig_6666666_289144_peg_3797) or (SEED_fig_6666666_289144_peg_3795 and SEED_fig_6666666_289144_peg_3799) or (SEED_fig_6666666_289144_peg_3796 and SEED_fig_6666666_289144_peg_3797) or (SEED_fig_6666666_289144_peg_1414 and SEED_fig_6666666_289144_peg_2582 and SEED_fig_6666666_289144_peg_2583) or (SEED_fig_6666666_289144_peg_3795 and SEED_fig_6666666_289144_peg_3797 and SEED_fig_6666666_289144_peg_3799)

128. Propanal transport via channel (periplasm)
   Propanal [cytosol] <=> Propanal [periplasm]

129. H+/Propionate symporter (periplasm)
   H+ [periplasm] + Propionate (n-C3:0) [periplasm] => H+ [cytosol] + Propionate (n-C3:0) [cytosol]
   Genes: SEED_fig_6666666_289144_peg_1121

130. Na+/Propionate symporter (periplasm)
   Sodium [periplasm] + Propionate (n-C3:0) [periplasm] => Sodium [cytosol] + Propionate (n-C3:0) [cytosol]
   Genes: SEED_fig_6666666_289144_peg_1121

131. 3-phenylpropionate transport via proton symport, reversible (periplasm)
   H+ [periplasm] + Phenylpropanoate [periplasm] <=> H+ [cytosol] + Phenylpropanoate [cytosol]
   Genes: SEED_fig_6666666_289144_peg_4023

132. L-proline transport via ABC system (periplasm)
   ATP [cytosol] + H2O [cytosol] + L-Proline [periplasm] => ADP [cytosol] + H+ [cytosol] + Phosphate [cytosol] + L-Proline [cytosol]
   Genes: SEED_fig_6666666_289144_peg_2280 or (SEED_fig_6666666_289144_peg_271 and SEED_fig_6666666_289144_peg_3658)

133. L-Prolinylglycine (Pro-Gly) transport via ABC system (periplasm)
   ATP [cytosol] + H2O [cytosol] + L-Prolinylglycine [periplasm] => ADP [cytosol] + H+ [cytosol] + Phosphate [cytosol] + L-Prolinylglycine [cytosol]

134. Putrescine transport via ABC system (periplasm), EC 3.6.3.31
   ATP [cytosol] + H2O [cytosol] + Putrescine [periplasm] => ADP [cytosol] + H+ [cytosol] + Phosphate [cytosol] + Putrescine [cytosol]
   Genes: SEED_fig_6666666_289144_peg_1770 or SEED_fig_6666666_289144_peg_799 or (SEED_fig_6666666_289144_peg_1770 and SEED_fig_6666666_289144_peg_2536) or (SEED_fig_6666666_289144_peg_1770 and SEED_fig_6666666_289144_peg_2536 and SEED_fig_6666666_289144_peg_2538) or (SEED_fig_6666666_289144_peg_2535 and SEED_fig_6666666_289144_peg_2537 and SEED_fig_6666666_289144_peg_2538) or (SEED_fig_6666666_289144_peg_2535 and SEED_fig_6666666_289144_peg_2536 and SEED_fig_6666666_289144_peg_2537 and SEED_fig_6666666_289144_peg_2538)

135. P XYLtpp
   P-methyltoluene [periplasm] <=> P-methyltoluene [cytosol]

136. Pyruvate transport via sodium symport
   Sodium [periplasm] + Pyruvate [periplasm] => Sodium [cytosol] + Pyruvate [cytosol]
   Genes: SEED_fig_6666666_289144_peg_1121

137. D-ribose transport via ABC system (periplasm), EC 3.6.3.17
   ATP [cytosol] + H2O [cytosol] + D-Ribose [periplasm] => ADP [cytosol] + H+ [cytosol] + Phosphate [cytosol] + D-Ribose [cytosol]
   Genes: SEED_fig_6666666_289144_peg_3057 or (SEED_fig_6666666_289144_peg_1859 and SEED_fig_6666666_289144_peg_1860) or (SEED_fig_6666666_289144_peg_1860 and SEED_fig_6666666_289144_peg_1861) or (SEED_fig_6666666_289144_peg_1858 and SEED_fig_6666666_289144_peg_1859 and SEED_fig_6666666_289144_peg_1860) or (SEED_fig_6666666_289144_peg_1858 and SEED_fig_6666666_289144_peg_1859 and SEED_fig_6666666_289144_peg_1861) or (SEED_fig_6666666_289144_peg_1858 and SEED_fig_6666666_289144_peg_1860 and SEED_fig_6666666_289144_peg_1861) or (SEED_fig_6666666_289144_peg_1859 and SEED_fig_6666666_289144_peg_1860 and SEED_fig_6666666_289144_peg_1861) or (SEED_fig_6666666_289144_peg_1858 and SEED_fig_6666666_289144_peg_1859 and SEED_fig_6666666_289144_peg_1860 and SEED_fig_6666666_289144_peg_1861)

138. Salmochelin S4 transport via ABC system periplasm
   ATP [cytosol] + H2O [cytosol] + Salmochelin-S4 [cytosol] => ADP [cytosol] + H+ [cytosol] + Phosphate [cytosol] + Salmochelin-S4 [periplasm]

139. Salmochelin SX facilitated transport periplasm
   Salmochelin-SX [periplasm] <=> Salmochelin-SX [cytosol]

140. Salicin transport via PEPPyr  periplasm
   Phosphoenolpyruvate [cytosol] + Salicin [periplasm] => Pyruvate [cytosol] + Salicin 6-phosphate [cytosol]
   Genes: SEED_fig_6666666_289144_peg_3163

141. Sulfite transport via ABC system (periplasm)
   ATP [cytosol] + H2O [cytosol] + Sulfite [periplasm] => ADP [cytosol] + H+ [cytosol] + Phosphate [cytosol] + Sulfite [cytosol]
   Genes: SEED_fig_6666666_289144_peg_799

142. Spermidine transport via ABC system (periplasm), EC 3.6.3.31
   ATP [cytosol] + H2O [cytosol] + Spermidine [periplasm] => ADP [cytosol] + H+ [cytosol] + Phosphate [cytosol] + Spermidine [cytosol]
   Genes: SEED_fig_6666666_289144_peg_1770 or SEED_fig_6666666_289144_peg_799

143. Succinate transport via proton symport (2 H) (periplasm)
   2 H+ [periplasm] + Succinate [periplasm] => 2 H+ [cytosol] + Succinate [cytosol]
   Genes: SEED_fig_6666666_289144_peg_814

144. Sucrose transport via PEP:Pyr  (periplasm)
   Phosphoenolpyruvate [cytosol] + Sucrose [periplasm] => Pyruvate [cytosol] + Sucrose 6-phosphate [cytosol]
   Genes: SEED_fig_6666666_289144_peg_1094 and SEED_fig_6666666_289144_peg_3511

145. Taurine transport via ABC system (periplasm), EC 3.6.3.36
   ATP [cytosol] + H2O [cytosol] + Taurine [periplasm] => ADP [cytosol] + H+ [cytosol] + Phosphate [cytosol] + Taurine [cytosol]
   Genes: SEED_fig_6666666_289144_peg_1770 or SEED_fig_6666666_289144_peg_1771 or SEED_fig_6666666_289144_peg_1772

146. L-threonine transport via ABC system (periplasm)
   ATP [cytosol] + H2O [cytosol] + L-Threonine [periplasm] => ADP [cytosol] + H+ [cytosol] + Phosphate [cytosol] + L-Threonine [cytosol]
   Genes: SEED_fig_6666666_289144_peg_271

147. L-threonine reversible transport via proton symport (periplasm)
   H+ [periplasm] + L-Threonine [periplasm] <=> H+ [cytosol] + L-Threonine [cytosol]

148. Trehalose transport via PEP:Pyr PTS (periplasm), EC 2.7.1.69
   Phosphoenolpyruvate [cytosol] + Trehalose [periplasm] => Pyruvate [cytosol] + Alpha,alpha'-Trehalose 6-phosphate [cytosol]
   Genes: SEED_fig_6666666_289144_peg_1094 or (SEED_fig_6666666_289144_peg_1094 and SEED_fig_6666666_289144_peg_3511)

149. UHBZ1t LPAREN pp RPAREN
   H+ [periplasm] + 4-Hydroxybenzoate [periplasm] <=> 4-Hydroxybenzoate [cytosol] + H+ [cytosol]

150. L-valine transport via ABC system (periplasm)
   ATP [cytosol] + H2O [cytosol] + L-Valine [periplasm] => ADP [cytosol] + H+ [cytosol] + Phosphate [cytosol] + L-Valine [cytosol]
   Genes: SEED_fig_6666666_289144_peg_2280 or SEED_fig_6666666_289144_peg_271 or SEED_fig_6666666_289144_peg_4323

151. D-xylose transport in via proton symport (periplasm)
   H+ [periplasm] + D-Xylose [periplasm] => H+ [cytosol] + D-Xylose [cytosol]
   Genes: SEED_fig_6666666_289144_peg_2713 or SEED_fig_6666666_289144_peg_3605

152. L-xylulose transport in via proton symport (periplasm)
   H+ [periplasm] + L-Xylulose [periplasm] => H+ [cytosol] + L-Xylulose [cytosol]
   Genes: SEED_fig_6666666_289144_peg_1616 or (SEED_fig_6666666_289144_peg_1614 and SEED_fig_6666666_289144_peg_1616) or (SEED_fig_6666666_289144_peg_1616 and SEED_fig_6666666_289144_peg_3722)

153. Zinc transport out via antiport (periplasm)
   Zinc [cytosol] + H+ [periplasm] + Potassium [periplasm] => H+ [cytosol] + Potassium [cytosol] + Zinc [periplasm]
   Genes: SEED_fig_6666666_289144_peg_2154 or (SEED_fig_6666666_289144_peg_2831 and SEED_fig_6666666_289144_peg_3111)

154. L-arabinose transport via proton symport (periplasm)
   L-Arabinose [periplasm] + H+ [periplasm] <=> L-Arabinose [cytosol] + H+ [cytosol]

155. L-arabinose transport via proton antiport (periplasm)
   L-Arabinose [cytosol] + H+ [periplasm] => H+ [cytosol] + L-Arabinose [periplasm]
   Genes: SEED_fig_6666666_289144_peg_1267

156. Arsenate reversible transport via symport (periplasm)
   H+ [periplasm] + Arsenate [periplasm] <=> Arsenate [cytosol] + H+ [cytosol]

157. Arsenate transporter via sodium antiport (periplasm)
   Arsenate [cytosol] + Sodium [periplasm] => Sodium [cytosol] + Arsenate [periplasm]
   Genes: SEED_fig_6666666_289144_peg_1336

158. Chromate transport via ABC system (periplasm)
   ATP [cytosol] + H2O [cytosol] + Chromate [periplasm] => ADP [cytosol] + H+ [cytosol] + Phosphate [cytosol] + Chromate [cytosol]
   Genes: SEED_fig_6666666_289144_peg_799

159. Chromate transport out via proton antiport (cytoplasm to periplasm)
   H+ [periplasm] + Chromate [cytosol] => H+ [cytosol] + Chromate [periplasm]
   Genes: SEED_fig_6666666_289144_peg_3490

160. Iron (II) transport via ABC system (GTP) (periplasm)
   GTP [cytosol] + H2O [cytosol] + Fe2+ [periplasm] => Fe2+ [cytosol] + GDP [cytosol] + H+ [cytosol] + Phosphate [cytosol]
   Genes: SEED_fig_6666666_289144_peg_2744

161. Iron(II) transport out via antiport (periplasm)
   Fe2+ [cytosol] + H+ [periplasm] + Potassium [periplasm] => H+ [cytosol] + Potassium [cytosol] + Fe2+ [periplasm]
   Genes: SEED_fig_6666666_289144_peg_2154 or (SEED_fig_6666666_289144_peg_2831 and SEED_fig_6666666_289144_peg_3111)

162. Glutathione export via ABC system (cytoplasm to periplasm)
   ATP [cytosol] + Reduced glutathione [cytosol] + H2O [cytosol] => ADP [cytosol] + H+ [cytosol] + Phosphate [cytosol] + Reduced glutathione [periplasm]

163. Reduced glutathione via ABC system (periplasm)
   ATP [cytosol] + H2O [cytosol] + Reduced glutathione [periplasm] => ADP [cytosol] + Reduced glutathione [cytosol] + H+ [cytosol] + Phosphate [cytosol]
   Genes: SEED_fig_6666666_289144_peg_3960

164. Indole transport via proton symport, irreversible (periplasm)
   H+ [cytosol] + Indole [cytosol] => H+ [periplasm] + Indole [periplasm]
   Genes: SEED_fig_6666666_289144_peg_1189 or SEED_fig_6666666_289144_peg_1777 or SEED_fig_6666666_289144_peg_3531 or SEED_fig_6666666_289144_peg_4224 or (SEED_fig_6666666_289144_peg_1777 and SEED_fig_6666666_289144_peg_3531)

165. Indole transport via proton symport, reversible (periplasm)
   H+ [periplasm] + Indole [periplasm] <=> H+ [cytosol] + Indole [cytosol]

166. L-lysine transport via ABC system (periplasm), EC 3.6.3.21
   ATP [cytosol] + H2O [cytosol] + L-Lysine [periplasm] => ADP [cytosol] + H+ [cytosol] + L-Lysine [cytosol] + Phosphate [cytosol]
   Genes: SEED_fig_6666666_289144_peg_2280 or SEED_fig_6666666_289144_peg_3658

167. L-lysine transport out via proton antiport (cytoplasm to periplasm)
   L-Lysine [cytosol] + H+ [periplasm] => H+ [cytosol] + L-Lysine [periplasm]
   Genes: SEED_fig_6666666_289144_peg_2708

168. Melibiose transport in via symport (periplasm)
   H+ [periplasm] + Melibiose [periplasm] => H+ [cytosol] + Melibiose [cytosol]
   Genes: SEED_fig_6666666_289144_peg_2861 or SEED_fig_6666666_289144_peg_2957

169. Melibiose transport in via antiport (periplasm)
   Melibiose [cytosol] + H+ [periplasm] => H+ [cytosol] + Melibiose [periplasm]
   Genes: SEED_fig_6666666_289144_peg_1267